Pathway: Metabolic pathways - Methanogenium organophilum (part 4 of 4)
KEGG pathway mou01100
Organism: Methanogenium organophilum (Prokaryotes > Archaea > Methanobacteriota > Methanogenium)
Projected from a reference pathway through KEGG orthologs, so not all of it need apply to this organism.

## Further reactions
  L-Glutamate <=> (S)-1-Pyrroline-5-carboxylate. (S)-1-Pyrroline-5-carboxylate + NAD+ + 2 H2O <=> L-Glutamate + NADH + H+ (R00707, EC 1.2.1.88). Catalysed by 1-pyrroline-5-carboxylate dehydrogenase: OU421_05655.
  2-Oxoglutarate <=> L-Glutamate. L-Glutamate + NAD+ + H2O <=> 2-Oxoglutarate + Ammonia + NADH + H+ (R00243, EC 1.4.1.3). Catalysed by glutamate dehydrogenase (NAD(P)+): OU421_10380.
  (4R)-4-Hydroxy-2-oxoglutarate <=> L-erythro-4-Hydroxyglutamate. L-erythro-4-Hydroxyglutamate + 2-Oxoglutarate <=> (4R)-4-Hydroxy-2-oxoglutarate + L-Glutamate (R05052, EC 2.6.1.1). Catalysed by aspartate aminotransferase: OU421_06710, OU421_10905.
  L-erythro-4-Hydroxyglutamate <=> L-1-Pyrroline-3-hydroxy-5-carboxylate. L-1-Pyrroline-3-hydroxy-5-carboxylate + NAD+ + 2 H2O <=> L-erythro-4-Hydroxyglutamate + NADH + H+ (R04444, EC 1.2.1.88). Catalysed by 1-pyrroline-5-carboxylate dehydrogenase: OU421_05655.
  L-erythro-4-Hydroxyglutamate <=> L-1-Pyrroline-3-hydroxy-5-carboxylate. L-1-Pyrroline-3-hydroxy-5-carboxylate + NADP+ + 2 H2O <=> L-erythro-4-Hydroxyglutamate + NADPH + H+ (R04445, EC 1.2.1.88). Catalysed by 1-pyrroline-5-carboxylate dehydrogenase: OU421_05655.
  L-erythro-4-Hydroxyglutamate <=> L-4-Hydroxyglutamate semialdehyde. L-erythro-4-Hydroxyglutamate + NADH + H+ <=> L-4-Hydroxyglutamate semialdehyde + NAD+ + H2O (R05051, EC 1.2.1.88). Catalysed by 1-pyrroline-5-carboxylate dehydrogenase: OU421_05655.
  Glycine <=> L-Threonine. L-Threonine <=> Glycine + Acetaldehyde (R00751, EC 4.1.2.48). Catalysed by threonine aldolase: OU421_09350.
  Ammonia <=> Carbamoyl phosphate. ATP + Ammonia + HCO3- <=> ADP + Carbamoyl phosphate + H2O (R00150, EC 2.7.2.2). Catalysed by carbamate kinase: arcC (OU421_05645).
  Acetate <=> Acetyl adenylate. ATP + Acetate <=> Diphosphate + Acetyl adenylate (R00316, EC 6.2.1.1). Catalysed by acetyl-CoA synthetase: acs, OU421_12095, OU421_12100.
  Acetyl adenylate <=> Acetyl-CoA. Acetyl adenylate + CoA <=> AMP + Acetyl-CoA (R00236, EC 6.2.1.1). Catalysed by acetyl-CoA synthetase: acs, OU421_12095, OU421_12100.
  alpha-D-Ribose 1,2-cyclic phosphate 5-phosphate <=> D-Ribose 1,5-bisphosphate. alpha-D-Ribose 1,2-cyclic phosphate 5-phosphate + H2O <=> D-Ribose 1,5-bisphosphate (R10205, EC 3.1.4.55). Catalysed by phosphoribosyl 1,2-cyclic phosphate phosphodiesterase: OU421_07285.
  L-Cysteate <=> 3-Sulfopyruvate. L-Cysteate + 2-Oxoglutarate <=> 3-Sulfopyruvate + L-Glutamate (R02433, EC 2.6.1.1). Catalysed by aspartate aminotransferase: OU421_06710, OU421_10905.
  3-Sulfinylpyruvate <=> 3-Sulfino-L-alanine. 3-Sulfino-L-alanine + 2-Oxoglutarate <=> 3-Sulfinylpyruvate + L-Glutamate (R02619, EC 2.6.1.1). Catalysed by aspartate aminotransferase: OU421_06710, OU421_10905.
  L-Cysteine + [Enzyme]-cysteine <=> [Enzyme]-S-sulfanylcysteine. [Enzyme]-cysteine + L-Cysteine <=> [Enzyme]-S-sulfanylcysteine + L-Alanine (R07460, EC 2.8.1.7). Catalysed by cysteine desulfurase: OU421_00655, nifS (OU421_06500).
  Mercaptopyruvate <=> L-Cysteine. L-Cysteine + 2-Oxoglutarate <=> Mercaptopyruvate + Glutamate (R00896, EC 2.6.1.1). Catalysed by aspartate aminotransferase: OU421_06710, OU421_10905.
  Phosphoenolpyruvate <=> Enolpyruvoyl-2-diphospho-5'-guanosine. Phosphoenolpyruvate + GTP <=> Enolpyruvoyl-2-diphospho-5'-guanosine + Diphosphate (R12646, EC 2.7.7.105). Catalysed by 2-phospho-L-lactate/phosphoenolpyruvate guanylyltransferase: cofC.
  Enolpyruvoyl-2-diphospho-5'-guanosine <=> Dehydro coenzyme F420-0. Enolpyruvoyl-2-diphospho-5'-guanosine + 7,8-Didemethyl-8-hydroxy-5-deazariboflavin <=> GMP + Dehydro coenzyme F420-0 (R12648, EC 2.7.8.28). Catalysed by LPPG:FO 2-phospho-L-lactate transferase: cofD.
  L-Threonine O-3-phosphate <=> D-1-Aminopropan-2-ol O-phosphate. L-Threonine O-3-phosphate <=> D-1-Aminopropan-2-ol O-phosphate + CO2 (R06530, EC 4.1.1.81). Catalysed by threonine-phosphate decarboxylase: OU421_10745.
  D-Glutamate <=> D-Glutamine. D-Glutamine + H2O <=> D-Glutamate + Ammonia (R01579, EC 3.5.1.2). Catalysed by phosphoribosylformylglycinamidine synthase subunit PurQ / glutaminase: purQ.
  5'-Methylthioadenosine <=> 5'-S-Methyl-5'-thioinosine. 5'-Methylthioadenosine + H2O <=> 5'-S-Methyl-5'-thioinosine + Ammonia (R09660, EC 3.5.4.31). Catalysed by 5-methylthioadenosine/S-adenosylhomocysteine deaminase: OU421_12575.
  5'-S-Methyl-5'-thioinosine <=> S-Methyl-5-thio-D-ribose 1-phosphate. 5'-S-Methyl-5'-thioinosine + Orthophosphate <=> Hypoxanthine + S-Methyl-5-thio-D-ribose 1-phosphate (R09668, EC 2.4.2.44). Catalysed by 5'-methylthioinosine phosphorylase: OU421_12570.
  L-Phenylalanine <=> Phenethylamine. L-Phenylalanine <=> Phenethylamine + CO2 (R00699, EC 4.1.1.28). Catalysed by aromatic-L-amino-acid/L-tryptophan decarboxylase: OU421_08860.
  Itaconate <=> Itaconyl-CoA. ATP + Itaconate + CoA <=> ADP + Orthophosphate + Itaconyl-CoA (R02404, EC 6.2.1.5). Catalysed by succinyl-CoA synthetase alpha subunit: sucD; succinyl-CoA synthetase beta subunit: OU421_02960.
  D-Fructose 1,6-bisphosphate <=> 6-Deoxy-5-ketofructose 1-phosphate. Methylglyoxal + D-Fructose 1,6-bisphosphate <=> D-Glyceraldehyde 3-phosphate + 6-Deoxy-5-ketofructose 1-phosphate (R10049, EC 2.2.1.11). Catalysed by fructose-bisphosphate aldolase / 6-deoxy-5-ketofructose 1-phosphate synthase: OU421_10940.
  6-Deoxy-5-ketofructose 1-phosphate <=> 2-Amino-3,7-dideoxy-D-threo-hept-6-ulosonic acid. L-Aspartate 4-semialdehyde + 6-Deoxy-5-ketofructose 1-phosphate <=> 2-Amino-3,7-dideoxy-D-threo-hept-6-ulosonic acid + Hydroxypyruvaldehyde phosphate (R08568, EC 2.2.1.10). Catalysed by fructose-bisphosphate aldolase / 2-amino-3,7-dideoxy-D-threo-hept-6-ulosonate synthase: OU421_03445, OU421_03450.
  2-Amino-3,7-dideoxy-D-threo-hept-6-ulosonic acid <=> 3-Dehydroquinate. 2-Amino-3,7-dideoxy-D-threo-hept-6-ulosonic acid + H2O + NAD+ <=> 3-Dehydroquinate + Ammonia + NADH + H+ (R08569, EC 1.4.1.24). Catalysed by 3-dehydroquinate synthase II: OU421_03440.
  GTP <=> 3',5'-Cyclic GMP. GTP <=> 3',5'-Cyclic GMP + Diphosphate (R00434, EC 4.6.1.1). Catalysed by adenylate cyclase, class 2: cyaB (OU421_11485).
  GMP <=> Guanosine. ATP + Guanosine <=> ADP + GMP (R01228, EC 2.7.1.73). Catalysed by nucleoside kinase: OU421_02870.
  Xanthosine 5'-phosphate <=> Xanthosine. Xanthosine 5'-phosphate + H2O <=> Xanthosine + Orthophosphate (R02719, EC 3.1.3.5). Catalysed by 5'/3'-nucleotidase: surE.
  dGTP <=> dGMP. dGTP + H2O <=> dGMP + Diphosphate (R01855, EC 3.6.1.-). Catalysed by XTP/dITP diphosphohydrolase: rdgB (OU421_07735).
  dGTP <=> Deoxyguanosine. dGTP + H2O <=> Deoxyguanosine + Triphosphate (R01856, EC 3.1.5.1). Catalysed by dGTPase: OU421_04145.
  Deoxyguanosine <=> dGMP. dGMP + H2O <=> Deoxyguanosine + Orthophosphate (R01968, EC 3.1.3.5). Catalysed by 5'/3'-nucleotidase: surE.
  GTP <=> 7,8-Dihydroneopterin 2',3'-cyclic phosphate. GTP + H2O <=> 7,8-Dihydroneopterin 2',3'-cyclic phosphate + Formate + Diphosphate (R10348, EC 3.5.4.39). Catalysed by GTP cyclohydrolase IV: mptA (OU421_07315).
  GTP <=> dGTP. GTP + Formate <=> dGTP + CO2 + H2O (R11633, EC 1.1.98.6). Catalysed by ribonucleoside-triphosphate reductase (formate): nrdD (OU421_10295).
  Tetrahydrofolate <=> 5,10-Methenyltetrahydrofolate. 5'-Phosphoribosylglycinamide + 5,10-Methenyltetrahydrofolate + H2O <=> 5'-Phosphoribosyl-N-formylglycinamide + Tetrahydrofolate (R04326, EC 2.1.2.2). Catalysed by phosphoribosylglycinamide formyltransferase 1: purN.
  AMP <=> Adenine. AMP + Diphosphate <=> Adenine + 5-Phospho-alpha-D-ribose 1-diphosphate (R00190, EC 2.4.2.7). Catalysed by adenine phosphoribosyltransferase: hpt (OU421_03835).
  ATP <=> 3',5'-Cyclic AMP. ATP <=> 3',5'-Cyclic AMP + Diphosphate (R00089, EC 4.6.1.1). Catalysed by adenylate cyclase, class 2: cyaB.
  dADP <=> dAMP. ATP + dAMP <=> ADP + dADP (R01547, EC 2.7.4.3). Catalysed by adenylate kinase: OU421_03090; adenylate kinase: OU421_04130.
  dAMP <=> Deoxyadenosine. dAMP + H2O <=> Deoxyadenosine + Orthophosphate (R02088, EC 3.1.3.5). Catalysed by 5'/3'-nucleotidase: surE.
  ATP <=> dATP. ATP + Formate <=> dATP + CO2 + H2O (R11634, EC 1.1.98.6). Catalysed by ribonucleoside-triphosphate reductase (formate): nrdD.
  Cob(I)yrinate a,c diamide <=> Adenosyl cobyrinate a,c diamide. Cob(I)yrinate a,c diamide + ATP <=> Adenosyl cobyrinate a,c diamide + Triphosphate (R05220, EC 2.5.1.17). Catalysed by cob(I)alamin adenosyltransferase: cobO.
  1-(5'-Phosphoribosyl)-5-amino-4-imidazolecarboxamide <=> 5-Amino-4-imidazolecarboxyamide. 1-(5'-Phosphoribosyl)-5-amino-4-imidazolecarboxamide + Diphosphate <=> 5-Amino-4-imidazolecarboxyamide + 5-Phospho-alpha-D-ribose 1-diphosphate (R04378, EC 2.4.2.7). Catalysed by adenine phosphoribosyltransferase: hpt.
  IMP <=> Inosine. ATP + Inosine <=> ADP + IMP (R01131, EC 2.7.1.73). Catalysed by nucleoside kinase: OU421_02870.
  Hypoxanthine <=> Adenine. Adenine + H2O <=> Hypoxanthine + Ammonia (R01244, EC 3.5.4.2). Catalysed by adenine deaminase: ade (OU421_01120).
  2-Oxobutanoate <=> Propanoyl-CoA. 2 Oxidized ferredoxin + 2-Oxobutanoate + CoA <=> 2 Reduced ferredoxin + Propanoyl-CoA + CO2 + 2 H+ (R01199, EC 1.2.7.1). Catalysed by pyruvate ferredoxin oxidoreductase alpha subunit: porA; pyruvate ferredoxin oxidoreductase beta subunit: OU421_08005, OU421_09185; pyruvate ferredoxin oxidoreductase delta subunit: OU421_07990, OU421_09195; pyruvate ferredoxin oxidoreductase gamma subunit: OU421_07995, OU421_09200.
  D-Fructose 1-phosphate <=> Glycerone phosphate. D-Fructose 1-phosphate <=> Glycerone phosphate + D-Glyceraldehyde (R02568, EC 4.1.2.13). Catalysed by fructose-bisphosphate aldolase / 6-deoxy-5-ketofructose 1-phosphate synthase: OU421_10940; fructose-bisphosphate aldolase / 2-amino-3,7-dideoxy-D-threo-hept-6-ulosonate synthase: OU421_03445, OU421_03450.
  D-Fructose 1-phosphate <=> 6-Deoxy-5-ketofructose 1-phosphate. Methylglyoxal + D-Fructose 1-phosphate <=> D-Glyceraldehyde + 6-Deoxy-5-ketofructose 1-phosphate (R10050, EC 2.2.1.11). Catalysed by fructose-bisphosphate aldolase / 6-deoxy-5-ketofructose 1-phosphate synthase: OU421_10940.
  CMP <=> Cytidine. CMP + H2O <=> Cytidine + Orthophosphate (R00511, EC 3.1.3.5). Catalysed by 5'/3'-nucleotidase: surE.
  Uracil <=> Cytosine. Cytosine + H2O <=> Uracil + Ammonia (R00974, EC 3.5.4.1). Catalysed by cytosine/creatinine deaminase: OU421_04210, OU421_08880.
  CMP <=> Cytidine. ATP + Cytidine <=> ADP + CMP (R00513, EC 2.7.1.213). Catalysed by nucleoside kinase: OU421_02870.
  CDP <=> CMP. ATP + CMP <=> ADP + CDP (R00512, EC 2.7.4.25). Catalysed by CMP/dCMP kinase: OU421_03080.
  dCTP <=> dUTP. dCTP + H2O <=> dUTP + Ammonia (R02325, EC 3.5.4.13). Catalysed by dCTP deaminase: OU421_03240, dcd (OU421_09360).
  dUDP <=> dUMP. ATP + dUMP <=> ADP + dUDP (R02098, EC 2.7.4.9). Catalysed by dTMP kinase: tmk.
  dUTP <=> UTP. UTP + Formate <=> dUTP + CO2 + H2O (R11635, EC 1.1.98.6). Catalysed by ribonucleoside-triphosphate reductase (formate): nrdD.
  CTP <=> dCTP. CTP + Formate <=> dCTP + CO2 + H2O (R11636, EC 1.1.98.6). Catalysed by ribonucleoside-triphosphate reductase (formate): nrdD.
  L-Lysine <=> (3S)-3,6-Diaminohexanoate (R00461, EC 5.4.3.2). Catalysed by lysine 2,3-aminomutase: ablA (OU421_02445).
  L-Serine <=> 5,10-Methylenetetrahydromethanopterin. L-Serine + 5,6,7,8-Tetrahydromethanopterin <=> 5,10-Methylenetetrahydromethanopterin + Glycine + H2O (R09099, EC 2.1.2.1). Catalysed by glycine hydroxymethyltransferase: OU421_00030.
  alpha-D-Ribose 1-phosphate <=> D-Ribose 5-phosphate (R01057, EC 5.4.2.2). Catalysed by phosphomannomutase / phosphoglucomutase: glmM.
  UMP <=> Uridine. UMP + H2O <=> Uridine + Orthophosphate (R00963, EC 3.1.3.5). Catalysed by 5'/3'-nucleotidase: surE.
  UMP <=> Uracil. UMP + Diphosphate <=> Uracil + 5-Phospho-alpha-D-ribose 1-diphosphate (R00966, EC 2.4.2.9). Catalysed by uracil phosphoribosyltransferase: upp (OU421_09225).
  Riboflavin <=> FMN. CTP + Riboflavin <=> CDP + FMN (R08574, EC 2.7.1.161). Catalysed by riboflavin kinase, archaea type: OU421_08175.
  Thiamin diphosphate <=> Thiamin monophosphate. Thiamin diphosphate + H2O <=> Thiamin monophosphate + Orthophosphate (R00615, EC 3.6.1.-). Catalysed by ribosome biogenesis GTPase / thiamine phosphate phosphatase: rsgA.
  Thiamin diphosphate <=> Thiamin triphosphate. Thiamin diphosphate + ADP <=> Thiamin triphosphate + AMP (R11319, EC 2.7.4.3). Catalysed by adenylate kinase: OU421_03090.
  Inositol 1-phosphate <=> myo-Inositol. Inositol 1-phosphate + H2O <=> myo-Inositol + Orthophosphate (R01185, EC 3.1.3.25). Catalysed by myo-inositol-1(or 4)-monophosphatase: OU421_11615.
  Menaquinone <=> Menaquinol. Menaquinone + H+ + NADH <=> Menaquinol + NAD+ (R02964, EC 1.6.5.2). Catalysed by NAD(P)H dehydrogenase (quinone): OU421_06960.
  L-Aspartate 4-semialdehyde <=> L-Homocysteine. Hydrogen sulfide + L-Aspartate 4-semialdehyde + 2 Reduced ferredoxin + 2 H+ <=> L-Homocysteine + H2O + 2 Oxidized ferredoxin (R12505, EC 2.8.1.16). Catalysed by L-aspartate semialdehyde sulfurtransferase: OU421_01020; L-aspartate semialdehyde sulfurtransferase ferredoxin: OU421_01025.
  Phenylacetyl-CoA <=> Phenylacetic acid. Phenylacetyl-CoA + H2O <=> Phenylacetic acid + CoA (R09840, EC 3.1.2.-). Catalysed by acyl-CoA thioesterase: OU421_04845.
  Formylanthranilate <=> Anthranilate. Formylanthranilate + H2O <=> Formate + Anthranilate (R00988, EC 3.5.1.9). Catalysed by arylformamidase: OU421_07635.
  Nicotinate D-ribonucleotide <=> Nicotinate. Nicotinate D-ribonucleotide + Diphosphate + ADP + Orthophosphate <=> Nicotinate + 5-Phospho-alpha-D-ribose 1-diphosphate + ATP + H2O + H+ (R01724, EC 6.3.4.21). Catalysed by nicotinate phosphoribosyltransferase: OU421_12565.
  Nicotinate D-ribonucleotide <=> Nicotinate D-ribonucleoside. Nicotinate D-ribonucleotide + H2O <=> Nicotinate D-ribonucleoside + Orthophosphate (R03346, EC 3.1.3.5). Catalysed by 5'/3'-nucleotidase: surE.
  NAD+ <=> NADP+. ATP + NAD+ <=> ADP + NADP+ (R00104, EC 2.7.1.23). Catalysed by NAD+ kinase: OU421_11620.
  dCDP <=> dCMP. ATP + dCMP <=> ADP + dCDP (R01665, EC 2.7.4.25). Catalysed by CMP/dCMP kinase: OU421_03080.
  Formylmethanofuran <=> Formate. Formylmethanofuran + H2O <=> Formate + Methanofuran (R08060, EC 1.2.7.12). Catalysed by formylmethanofuran dehydrogenase subunit A: OU421_03560, OU421_12010; formylmethanofuran dehydrogenase subunit B: OU421_03565, OU421_12005; formylmethanofuran dehydrogenase subunit C: OU421_03555, OU421_12015; formylmethanofuran dehydrogenase subunit D: OU421_03570, OU421_12000; 4Fe-4S ferredoxin: OU421_03595; 4Fe-4S ferredoxin: OU421_03600; formylmethanofuran dehydrogenase subunit E: OU421_05210.
  Formate <=> CO2. Formate + Coenzyme F420 <=> CO2 + Reduced coenzyme F420 (R10797, EC 1.17.98.3). Catalysed by formate dehydrogenase (coenzyme F420) beta subunit: OU421_01585, OU421_03545; formate dehydrogenase (coenzyme F420) alpha subunit: fdhF, OU421_03540.
  Links Coenzyme M + 5-Methyl-H4SPT and 2-(Methylthio)ethanesulfonate + Tetrahydrosarcinapterin. 5-Methyl-H4SPT + Coenzyme M + 2 Sodium cation(side 1) <=> Tetrahydrosarcinapterin + 2-(Methylthio)ethanesulfonate + 2 Sodium cation(side 2) (R12291, EC 7.2.1.4). Catalysed by tetrahydromethanopterin S-methyltransferase subunit A: mtrA; tetrahydromethanopterin S-methyltransferase subunit B: mtrB; tetrahydromethanopterin S-methyltransferase subunit C: mtrC; tetrahydromethanopterin S-methyltransferase subunit D: mtrD; tetrahydromethanopterin S-methyltransferase subunit E: mtrE; tetrahydromethanopterin S-methyltransferase subunit F: OU421_03480; tetrahydromethanopterin S-methyltransferase subunit H: mtrH.
  L-Citrulline <=> L-Arginine. L-Arginine + H2O <=> L-Citrulline + Ammonia (R00552, EC 3.5.3.6). Catalysed by arginine deiminase: OU421_05650.
  Indole <=> L-Tryptophan. L-Serine + Indole <=> L-Tryptophan + H2O (R00674, EC 4.2.1.20). Catalysed by tryptophan synthase alpha chain: trpA; tryptophan synthase beta chain: trpB; tryptophan synthase beta chain: OU421_06460.
  Thymidine <=> dTMP. dTMP + H2O <=> Thymidine + Orthophosphate (R01569, EC 3.1.3.5). Catalysed by 5'/3'-nucleotidase: surE.
  Coenzyme F420 <=> Coenzyme F420-3. ATP + Coenzyme F420 + L-Glutamate <=> ADP + Coenzyme F420-3 + Orthophosphate (R09401, EC 6.3.2.32). Catalysed by gamma-F420-2:alpha-L-glutamate ligase: OU421_11895.
  Biotin <=> Biotinyl-5'-AMP. ATP + Biotin <=> Diphosphate + Biotinyl-5'-AMP (R01074, EC 6.3.4.15). Catalysed by BirA family transcriptional regulator, biotin operon repressor / biotin---[acetyl-CoA-carboxylase] ligase: OU421_01315.
  Biotinyl-5'-AMP <=> Holo-[carboxylase]. Biotinyl-5'-AMP + Apo-[carboxylase] <=> AMP + Holo-[carboxylase] (R05145, EC 6.3.4.15). Catalysed by BirA family transcriptional regulator, biotin operon repressor / biotin---[acetyl-CoA-carboxylase] ligase: OU421_01315.
  HCO3- <=> CO2. HCO3- + H+ <=> CO2 + H2O (R10092, EC 4.2.1.1). Catalysed by carbonic anhydrase: OU421_01560; carbonic anhydrase: OU421_01900.
  S-Adenosyl-L-homocysteine <=> S-Inosyl-L-homocysteine. S-Adenosyl-L-homocysteine + H2O <=> S-Inosyl-L-homocysteine + Ammonia (R00193, EC 3.5.4.28). Catalysed by 5-methylthioadenosine/S-adenosylhomocysteine deaminase: OU421_12575.
  Reduced FMN <=> Prenylated FMNH2. Dimethylallyl phosphate + Reduced FMN <=> Prenylated FMNH2 + Orthophosphate (R11225, EC 2.5.1.129). Catalysed by flavin prenyltransferase: OU421_09610.
  5,6,7,8-Tetrahydromethanopterin + Formaldehyde <=> 5,10-Methylenetetrahydromethanopterin. 5,6,7,8-Tetrahydromethanopterin + Formaldehyde <=> 5,10-Methylenetetrahydromethanopterin + H2O (R08058, EC 4.2.1.147). Catalysed by bifunctional enzyme Fae/Hps: OU421_12595.
  Molybdoenzyme molybdenum cofactor <=> Guanylyl molybdenum cofactor. Molybdoenzyme molybdenum cofactor + GTP <=> Guanylyl molybdenum cofactor + Diphosphate (R11581, EC 2.7.7.77). Catalysed by molybdenum cofactor guanylyltransferase: OU421_09430.
  Propanoate <=> Propanoyl-CoA. ATP + Propanoate + CoA <=> AMP + Diphosphate + Propanoyl-CoA (R00925, EC 6.2.1.1). Catalysed by acetyl-CoA synthetase: acs, OU421_12095, OU421_12100.
  myo-Inositol 4-phosphate <=> myo-Inositol. myo-Inositol 4-phosphate + H2O <=> myo-Inositol + Orthophosphate (R01186, EC 3.1.3.25). Catalysed by myo-inositol-1(or 4)-monophosphatase: OU421_11615.
  5-Hydroxy-N-formylkynurenine <=> 5-Hydroxykynurenine. 5-Hydroxy-N-formylkynurenine + H2O <=> 5-Hydroxykynurenine + Formate (R04911, EC 3.5.1.9). Catalysed by arylformamidase: OU421_07635.
  3,4-Dihydroxymandelaldehyde <=> 3,4-Dihydroxyphenylethyleneglycol. 3,4-Dihydroxyphenylethyleneglycol + NAD+ <=> 3,4-Dihydroxymandelaldehyde + NADH + H+ (R04880, EC 1.1.1.1). Catalysed by alcohol dehydrogenase: OU421_08625.
  Creatinine <=> N-Methylhydantoin. Creatinine + H2O <=> N-Methylhydantoin + Ammonia (R02922, EC 3.5.4.21). Catalysed by cytosine/creatinine deaminase: OU421_04210, OU421_08880.
  L-Glutamate 5-semialdehyde <=> L-Glutamate. L-Glutamate 5-semialdehyde + NAD+ + H2O <=> L-Glutamate + NADH + H+ (R00245, EC 1.2.1.88). Catalysed by 1-pyrroline-5-carboxylate dehydrogenase: OU421_05655.
  Cardiolipin <=> Phosphatidylglycerol. 2 Phosphatidylglycerol <=> Cardiolipin + Glycerol (R07390, EC 2.7.8.-). Catalysed by cardiolipin synthase A/B: cls (OU421_06440).
  D-Glucose 6-phosphate <=> D-Fructose 6-phosphate (R00771, EC 5.3.1.9). Catalysed by glucose-6-phosphate isomerase, archaeal: OU421_04520.
  D-Glucose 6-phosphate <=> 1D-myo-Inositol 3-phosphate (R07324, EC 5.5.1.4). Catalysed by myo-inositol-1-phosphate synthase: OU421_11070.
  Cys-Gly <=> Glycine + L-Cysteine. Cys-Gly + H2O <=> L-Cysteine + Glycine (R00899, EC 3.4.11.2, 3.4.13.-). Catalysed by aminopeptidase N: OU421_10945; dipeptidase D: pepD (OU421_05890).
  R-S-Cysteinylglycine <=> S-Substituted L-cysteine. R-S-Cysteinylglycine + H2O <=> S-Substituted L-cysteine + Glycine (R04951, EC 3.4.11.2, 3.4.13.-). Catalysed by aminopeptidase N: OU421_10945; dipeptidase D: pepD.
  L-Fuculose 1-phosphate <=> Glycerone phosphate. L-Fuculose 1-phosphate <=> Glycerone phosphate + (S)-Lactaldehyde (R02262, EC 4.1.2.17). Catalysed by L-fuculose-phosphate aldolase: OU421_01260.
  L-Asparagine <=> L-Aspartate. ATP + L-Aspartate + L-Glutamine + H2O <=> AMP + Diphosphate + L-Asparagine + L-Glutamate (R00578, EC 6.3.5.4). Catalysed by asparagine synthase (glutamine-hydrolysing): OU421_09395.
  ITP <=> IMP. ITP + H2O <=> IMP + Diphosphate (R00720, EC 3.6.1.66). Catalysed by XTP/dITP diphosphohydrolase: rdgB.
  ITP <=> IDP. ATP + IDP <=> ADP + ITP (R00722, EC 2.7.4.6). Catalysed by nucleoside-diphosphate kinase: ndk.
  Ethanol <=> Acetaldehyde. Ethanol + NAD+ <=> Acetaldehyde + NADH + H+ (R00754, EC 1.1.1.1). Catalysed by alcohol dehydrogenase: OU421_08625.
  ADP-ribose <=> D-Ribose 5-phosphate. ADP-ribose + H2O <=> AMP + D-Ribose 5-phosphate (R01054, EC 3.6.1.13, 3.6.1.-). Catalysed by ADP-ribose diphosphatase: OU421_07540.
  5-Methylcytosine <=> Thymine. 5-Methylcytosine + H2O <=> Thymine + Ammonia (R01411, EC 3.5.4.1). Catalysed by cytosine/creatinine deaminase: OU421_04210, OU421_08880.
  Cob(I)alamin <=> Cobamide coenzyme. ATP + Cob(I)alamin <=> Triphosphate + Cobamide coenzyme (R01492, EC 2.5.1.17). Catalysed by cob(I)alamin adenosyltransferase: cobO.
  Deoxycytidine <=> dCMP. dCMP + H2O <=> Deoxycytidine + Orthophosphate (R01664, EC 3.1.3.5). Catalysed by 5'/3'-nucleotidase: surE.
  (R)-S-Lactoylglutathione <=> (R)-Lactate. (R)-S-Lactoylglutathione + H2O <=> Glutathione + (R)-Lactate (R01736, EC 3.1.2.6). Catalysed by hydroxyacylglutathione hydrolase: OU421_08430.
  Nicotinamide-beta-riboside <=> Nicotinamide D-ribonucleotide. Nicotinamide D-ribonucleotide + H2O <=> Nicotinamide-beta-riboside + Orthophosphate (R02323, EC 3.1.3.5). Catalysed by 5'/3'-nucleotidase: surE.
  Nicotinamide D-ribonucleotide <=> NAD+. ATP + Nicotinamide D-ribonucleotide <=> Diphosphate + NAD+ (R00137, EC 2.7.7.1). Catalysed by nicotinamide-nucleotide adenylyltransferase: OU421_00710, OU421_01700.
  Deoxyuridine <=> dUMP. dUMP + H2O <=> Deoxyuridine + Orthophosphate (R02102, EC 3.1.3.5). Catalysed by 5'/3'-nucleotidase: surE.
  beta-D-Fructose 6-phosphate <=> alpha-D-Glucose 6-phosphate. alpha-D-Glucose 6-phosphate <=> beta-D-Fructose 6-phosphate (R02740, EC 5.3.1.9). Catalysed by glucose-6-phosphate isomerase, archaeal: OU421_04520.
  XTP <=> Xanthosine 5'-phosphate. XTP + H2O <=> Xanthosine 5'-phosphate + Diphosphate (R02720, EC 3.6.1.66). Catalysed by XTP/dITP diphosphohydrolase: rdgB.
  Reduced coenzyme F420 <=> Coenzyme F420. Coenzyme F420 + Hydrogen <=> Reduced coenzyme F420 (R03025, EC 1.12.98.1). Catalysed by coenzyme F420 hydrogenase subunit alpha: frhA (OU421_07320); coenzyme F420 hydrogenase subunit beta: frhB (OU421_07335), OU421_10355; coenzyme F420 hydrogenase subunit delta: OU421_07325; coenzyme F420 hydrogenase subunit gamma: frhG (OU421_07330).
  3'-AMP <=> Adenosine. 3'-AMP + H2O <=> Adenosine + Orthophosphate (R01562, EC 3.1.3.6). Catalysed by 5'/3'-nucleotidase: surE.
  3'-UMP <=> Uridine. 3'-UMP + H2O <=> Uridine + Orthophosphate (R01877, EC 3.1.3.6). Catalysed by 5'/3'-nucleotidase: surE.
  Cyanate <=> Carbamate. Cyanate + H+ + HCO3- <=> CO2 + Carbamate (R03546, EC 4.2.1.104). Catalysed by cyanate lyase: cynS (OU421_00720).
  Carbamate <=> Carbamoyl phosphate. ATP + Carbamate <=> ADP + Carbamoyl phosphate (R01395, EC 2.7.2.2, 6.3.5.5). Catalysed by carbamate kinase: arcC; carbamoyl-phosphate synthase large subunit: carB; carbamoyl-phosphate synthase small subunit: carA.
  Phylloquinone <=> Phylloquinol. Phylloquinone + NADH + H+ <=> Phylloquinol + NAD+ (R03816, EC 1.6.5.2). Catalysed by NAD(P)H dehydrogenase (quinone): OU421_06960.
  Glutaminyl-tRNA <=> L-Glutamyl-tRNA(Gln). Glutaminyl-tRNA + L-Glutamate + Orthophosphate + ADP <=> L-Glutamyl-tRNA(Gln) + L-Glutamine + ATP + H2O (R03905, EC 6.3.5.7). Catalysed by aspartyl-tRNA(Asn)/glutamyl-tRNA(Gln) amidotransferase subunit A: gatA (OU421_09385); aspartyl-tRNA(Asn)/glutamyl-tRNA(Gln) amidotransferase subunit B: gatB (OU421_09380); aspartyl-tRNA(Asn)/glutamyl-tRNA(Gln) amidotransferase subunit C: gatC (OU421_09390); glutamyl-tRNA(Gln) amidotransferase subunit E: gatE (OU421_02895); glutamyl-tRNA(Gln) amidotransferase subunit D: gatD (OU421_02900).
  3'-CMP <=> Cytidine. 3'-CMP + H2O <=> Cytidine + Orthophosphate (R02370, EC 3.1.3.6). Catalysed by 5'/3'-nucleotidase: surE.
  5-Hydroxykynurenamine <=> 5-Hydroxykynurenine. 5-Hydroxykynurenamine + CO2 <=> 5-Hydroxykynurenine (R04909, EC 4.1.1.28). Catalysed by aromatic-L-amino-acid/L-tryptophan decarboxylase: OU421_08860.
  Selenohomocysteine <=> L-Selenomethionine. Selenohomocysteine + 5-Methyltetrahydropteroyltri-L-glutamate <=> L-Selenomethionine + Tetrahydropteroyltri-L-glutamate (R09365, EC 2.1.1.14). Catalysed by 5-methyltetrahydropteroyltriglutamate--homocysteine methyltransferase: OU421_09565.
  L-Selenomethionine <=> Selenomethionyl-tRNA(Met). ATP + L-Selenomethionine + tRNA(Met) <=> AMP + Diphosphate + Selenomethionyl-tRNA(Met) (R04773, EC 6.1.1.10). Catalysed by methionyl-tRNA synthetase: metG (OU421_10020).
  Guanosine 3'-phosphate <=> Guanosine. Guanosine 3'-phosphate + H2O <=> Guanosine + Orthophosphate (R02148, EC 3.1.3.6). Catalysed by 5'/3'-nucleotidase: surE.
  trans-3-Chloroallyl aldehyde <=> trans-3-Chloro-2-propene-1-ol. trans-3-Chloro-2-propene-1-ol + NAD+ <=> trans-3-Chloroallyl aldehyde + NADH + H+ (R05233, EC 1.1.1.1). Catalysed by alcohol dehydrogenase: OU421_08625.
  cis-3-Chloroallyl aldehyde <=> cis-3-Chloro-2-propene-1-ol. cis-3-Chloro-2-propene-1-ol + NAD+ <=> cis-3-Chloroallyl aldehyde + NADH + H+ (R05234, EC 1.1.1.1). Catalysed by alcohol dehydrogenase: OU421_08625.
  Cobalt-precorrin 3 <=> Cobalt-precorrin 4. Cobalt-precorrin 3 + S-Adenosyl-L-methionine <=> Cobalt-precorrin 4 + S-Adenosyl-L-homocysteine (R05809, EC 2.1.1.131). Catalysed by precorrin-3B C17-methyltransferase / cobalt-factor III methyltransferase: cobJ.
  L-Allothreonine <=> Glycine. L-Allothreonine <=> Glycine + Acetaldehyde (R06171, EC 4.1.2.48). Catalysed by threonine aldolase: OU421_09350.
  Propan-2-ol <=> Acetone. Acetone + NADPH + H+ <=> Propan-2-ol + NADP+ (R01550, EC 1.1.1.80). Catalysed by isopropanol dehydrogenase (NADP+): OU421_00695.
  (S)-2-Aminobutanoate <=> 2-Oxobutanoate. (S)-2-Aminobutanoate + 2-Oxoglutarate <=> 2-Oxobutanoate + L-Glutamate (R10991, EC 2.6.1.42). Catalysed by branched-chain amino acid aminotransferase: ilvE.

## Other genes on the map
  atwA (OU421_09515): methyl coenzyme M reductase system, component A2 [K00400]
  OU421_05080: ATPase [K02107]
  OU421_01960: V-type ATP synthase subunit A [K02117; EC 7.1.2.2, 7.2.2.1]
  OU421_05050: ATP synthase subunit A [K02117; EC 7.1.2.2, 7.2.2.1]
  OU421_01955: V-type ATP synthase subunit B [K02118]
  OU421_05045: V-type ATP synthase subunit B [K02118]
  OU421_05060: V-type ATP synthase subunit C [K02119]
  OU421_01950: V-type ATP synthase subunit D [K02120]
  OU421_05040: V-type ATP synthase subunit D [K02120]
  OU421_05065: V-type ATP synthase subunit E family protein [K02121]
  OU421_05055: V-type ATP synthase subunit F [K02122]
  OU421_05075: V-type ATP synthase subunit I [K02123]
  OU421_05070: ATPase [K02124]
  mcrC (OU421_03520): methyl-coenzyme M reductase I operon protein C [K03421]
  mcrD (OU421_03060): methyl-coenzyme M reductase operon protein D [K03422]
  mcrD (OU421_03525): methyl-coenzyme M reductase operon protein D [K03422]
  OU421_04700: hypothetical protein [K25916; EC 2.1.1.382]
  OU421_10755: TIGR00300 family protein [K28013; EC 4.3.1.12]

## Modules complete in this genome
  Lysine biosynthesis, DAP aminotransferase pathway, aspartate => lysine (M00527)
  Valine/isoleucine biosynthesis, pyruvate => valine / 2-oxobutanoate => isoleucine (M00019)
  Tryptophan biosynthesis, chorismate => tryptophan (M00023)
  C10-C20 isoprenoid biosynthesis, bacteria (M00364)
  C10-C20 isoprenoid biosynthesis, archaea (M00365)
  Ornithine biosynthesis, glutamate => ornithine (M00028)
  Adenine ribonucleotide biosynthesis, IMP => ADP,ATP (M00049)
  De novo pyrimidine biosynthesis, glutamine (+ PRPP) => UMP (M00051)
  Pyrimidine ribonucleotide biosynthesis, UMP => UDP/UTP,CDP/CTP (M00052)
  beta-Oxidation, acyl-CoA synthesis (M00086)
  PRPP biosynthesis, ribose-5P => PRPP (M00005)
  F420 biosynthesis, archaea (M00378)
  Isoleucine biosynthesis, pyruvate => 2-oxobutanoate (M00535)
  Incomplete reductive citrate cycle, acetyl-CoA => oxoglutarate (M00620)
  2-Oxocarboxylic acid chain extension, 2-oxoglutarate => 2-oxoadipate => 2-oxopimelate => 2-oxosuberate (M00608)
  Methanogenesis, CO2 => methane (M00567)
  V/A-type ATPase, prokaryotes (M00159)
  Pentose phosphate pathway, archaea, fructose-6P => ribose-5P (M00580)
  Leucine biosynthesis, 2-oxoisovalerate => 2-oxoisocaproate (M00432)
  Pyruvate oxidation, pyruvate => acetyl-CoA (M00307)
  Nitrogen fixation, nitrogen => ammonia (M00175)
  C5 isoprenoid biosynthesis, mevalonate pathway, archaea (M00849)
  Arginine biosynthesis, ornithine => arginine (M00844)
  dTDP-L-Rha biosynthesis, Glc-1P => dTDP-L-Rha (M00793)
  Molybdenum cofactor biosynthesis, GTP => molybdenum cofactor (M00880)
  Proline degradation, proline => glutamate (M00970)
  Pentose bisphosphate pathway (nucleoside degradation), archaea, nucleoside/NMP => 3-PGA/glycerone phosphate (M00968)
  UDP-GlcNAc biosynthesis, prokaryotes, Fru-6P => UDP-GlcNAc (M00909)
  Pyridoxal phosphate biosynthesis, R5P + glyceraldehyde-3P + glutamine => pyridoxal-P (M00916)
  Thiamine biosynthesis, archaea, AIR (+ NAD+) => TMP/TPP (M00896)
  Thiamine salvage pathway, HMP/HET => TMP (M00899)
  GDP-Man biosynthesis, Fru-6P => GDP-Man (M01000)
